P2_A11 (Mvgnu/glyclact), a genome-scale metabolic model of an organism or community that the file does not name: subsystems with one or two reactions
The model file names no subsystems; reactions are grouped by the subsystem or pathway that their identifiers have in BiGG, VMH, KEGG or MetaCyc, so a group may be only a fragment of its pathway.

Alanine, aspartate and glutamate metabolism
- 2-Oxoglutarate + Beta-Alanine <-> L-Glutamate + Malonate semialdehyde in the cytosol. 3-Aminopropanoate 2-oxoglutarate aminotransferase, no gene assigned.

Complex Alcohol Metabolism
- (S)-3-Methyl-2-oxopentanoate + H+ -> 2 methylbutyraldehyde + CO2 in the cytosol. 3 Methyl 2 oxopentanoate decarboxylase (EC 4.1.1.72), no gene assigned.

Benzoate degradation
- CoA + 3-Oxoadipyl-CoA -> Acetyl-CoA + Succinyl-CoA in the cytosol. 3-oxoadipyl-CoA thiolase (EC 2.3.1.16, 2.3.1.174), encoded by BBACCPMK_01014.
- 4-Carboxymuconolactone + H+ -> 5-Oxo-4,5-dihydrofuran-2-acetate + CO2 in the cytosol. 4 carboxymuconolactone decarboxylase (EC 4.1.1.44), encoded by BBACCPMK_02803.

Cofactor and Prosthetic Group Biosynthesis, Thiamine Metabolism
- 4-Hydroxy-benzyl alcohol + NAD+ <-> 4-Hydroxybenzaldehyde + H+ + NADH in the cytosol. 4 hydroxy benzyl alcohol dehydrogenase, no gene assigned.

Lipids
- 2 2-Methylbutanoyl-CoA + O2 -> 2 Trans-2-Methylbut-2-enoyl-CoA + 2 H2O in the cytosol. Acyl CoA dehydrogenase  2 methylbutnoyl CoA (EC 1.3.99.2), encoded by BBACCPMK_03499.
- NAD+ + Palmitoyl-CoA (n-C16:0CoA) <-> H+ + Trans-Hexadec-2-enoyl-CoA + NADH in the cytosol. Acyl-CoA dehydrogenase (hexadecanoyl-CoA), encoded by BBACCPMK_01556.

Riboflavin metabolism
- FMN C17H19N4O9P + H2O -> Phosphate + Riboflavin C17H20N4O6 in the cytosol. Acid phosphatase (FMN) (EC 3.1.3.102, 3.1.3.2), encoded by BBACCPMK_00623 or BBACCPMK_01690 or BBACCPMK_01862.

Vitamins and Cofactor Biosynthesis
- Adenosyl-cobyric acid + 1-Aminopropan-2-ol + ATP -> Adenosyl cobinamide + ADP + H+ + Phosphate in the cytosol. Adenosylcobinamide-phosphate synthase (EC 6.3.1.10), encoded by BBACCPMK_00220 or BBACCPMK_01636.
- Adenosyl-cobyric acid + D-1-Aminopropan-2-ol O-phosphate + ATP -> Adenosyl cobinamide phosphate + ADP + H+ + Phosphate in the cytosol. Adenosylcobinamide-phosphate synthase (EC 6.3.1.10), encoded by BBACCPMK_00220.

Vitamins & Cofactor Biosynthesis
- Adenosyl cobinamide + H2O <-> Adenosyl-cobyric acid + 1-Aminopropan-2-ol in the cytosol. MNXR85327 (EC 3.5.1.90), no gene assigned.

Selenoamino acid metabolism
- ATP + H+ + Selenate -> Adenylylselenate + Diphosphate in the cytosol. Selenate adenylyltransferase (EC 2.7.7.4), no gene assigned.
- Adenylylselenate + ATP -> 3'-Phosphoadenylylselenate + ADP + H+ in the cytosol. Adenylyl-selenate kinase (EC 2.7.1.25), no gene assigned.

aminophosphonate metabolism
- 2-Aminoethylphosphonate + Pyruvate -> Phosphonoacetaldehyde + L-Alanine + H+ in the cytosol. 2 aminoethylphosphonate pyruvate transaminase (EC 2.6.1.37), encoded by BBACCPMK_01953.
- Phosphonoacetaldehyde + H2O -> Acetaldehyde + Phosphate in the cytosol. Phosphonoacetaldehyde hydrolase (EC 3.11.1.1), encoded by BBACCPMK_01952.

Coenzymes and prosthetic groups
- 5-amino-1-(5-phospho-D-ribosyl)imidazole + H2O -> 4-Amino-5-hydroxymethyl-2-methylpyrimidine + Glycolaldehyde + 0.5 O2 + Phosphate in the cytosol. 4 amino 5 hydroxymethyl 2 methylpyrimidine synthetase, encoded by BBACCPMK_02031 or BBACCPMK_02060.

Glycerolipid metabolism
- D-Glyceraldehyde + H+ + NADPH <-> Glycerol + NADP+ in the cytosol. Alcohol dehydrogenase  glycerol  NADP (EC 1.1.1.2, 1.1.1.21, 1.1.1.372, 1.1.1.72), encoded by BBACCPMK_00993 or BBACCPMK_02764 or BBACCPMK_02861.

1 2 Propanediol Catabolism
- H+ + NADH + Propanal <-> NAD+ + 1-Propanol in the cytosol. Alcohol dehydrogenase Propanal (EC 1.1.1.1, 1.1.1.2, 1.1.1.202, 1.1.1.21, 1.1.1.51), encoded by BBACCPMK_02764.

Pentose and glucuronate interconversions
- L-Arabinose + H+ + NADPH -> L Arabinitol + NADP+ in the cytosol. Arabinose reductase (EC 1.1.1.2, 1.1.1.21), encoded by BBACCPMK_02862.

Purine metabolism
- Allantoate + H2O <-> (-)-Ureidoglycolate + Urea in the cytosol. ATAH_1, no gene assigned.

Pyrimidine metabolism
- N-Carbamoyl-beta-alanine + H2O + 2 H+ -> Beta-Alanine + CO2 + Ammonium in the cytosol. Beta-ureidopropionase (EC 3.5.1.6), encoded by BBACCPMK_03064.
- CTP + H2O + H+ -> Ammonium + UTP in the cytosol. DCTP deaminase (EC 3.5.4.13), no gene assigned.

ROS Detoxification
- 2 Hydrogen peroxide -> 2 H2O + O2 in the cytosol. Catalase (EC 1.11.1.21, 1.11.1.6), encoded by BBACCPMK_02798.
- 2 H+ + 2 Superoxide anion -> Hydrogen peroxide + O2 in the cytosol. Superoxide dismutase (EC 1.15.1.1), encoded by BBACCPMK_02757 or BBACCPMK_03584.

Other Amino Acid Metabolism
- Choline + NAD+ -> Betaine aldehyde + H+ + NADH in the cytosol. Choline dehydrogenase (EC 1.1.1.1), encoded by BBACCPMK_01286 or BBACCPMK_02764.

Sulfite metabolism
- Hydrogen cyanide + Thiosulfate -> H+ + Sulfite + Thiocyanate in the cytosol. Cyanide sulfurtransferase (EC 2.8.1.1), encoded by BBACCPMK_00848 or BBACCPMK_01142 or BBACCPMK_01272 or BBACCPMK_03004.

Folate biosynthesis
- 4-aminobenzoate-glutamate + H2O + H+ <-> 4-Aminobenzoate + D-Glutamate in the cytosol. DACL, encoded by BBACCPMK_00144.

One carbon pool by folate
- 7,8-Dihydrofolate + H+ + NADH -> NAD+ + 5,6,7,8-Tetrahydrofolate in the cytosol. Dihydrofolate reductase (NAD+) (EC 1.5.1.3), no gene assigned.
- N1-(5-Phospho-D-ribosyl)glycinamide + H2O + 5,10-Methenyltetrahydrofolate -> N2-Formyl-N1-(5-phospho-D-ribosyl)glycinamide + 2 H+ + 5,6,7,8-Tetrahydrofolate in the cytosol. FGFT_1, no gene assigned.

Pyrimidine Biosynthesis
- NADH + Orotate + H+ -> (S)-Dihydroorotate + NAD+ in the cytosol. Dihydoorotic acid dehydrogenase (EC 1.3.1.14), encoded by BBACCPMK_02978.

Phenylacetyl-CoA pathway
- 1,2-Dihydroxy-1,2-dihydrophenylacetyl-CoA + CoA + 2 H2O -> (3S)-3-Hydroxyadipyl-CoA + Acetyl-CoA + Hydrogen + H+ in the cytosol. 1,2-Dihydroxy-1,2-dihydrophenylacetyl-CoA Hydratase/Isomerase/Ketothiolase complex, encoded by BBACCPMK_01004 and BBACCPMK_01011 and BBACCPMK_01014.
- (3S)-3-Hydroxyadipyl-CoA -> Hydrogen + 3-Oxoadipyl-CoA in the cytosol. 3-hydroxyadipyl-CoA dehydrogenase, encoded by BBACCPMK_01010 and BBACCPMK_01012.

Methionine Salvage
- 2,3-diketo-5-methylthio-1-phosphopentane + H2O -> 1,2-Dihydroxy-5-(methylthio)pent-1-en-3-one + Phosphate in the cytosol. Enolase-phosphatase E1 (EC 3.1.3.77), no gene assigned.

Fatty acid activation
- ATP + CoA + Octanoate (n-C8:0) -> AMP + Octanoyl-CoA (n-C8:0CoA) + Diphosphate in the cytosol. Fatty-acid--CoA ligase (octanoate) (EC 6.2.1.3), no gene assigned.

Beta oxidation of unsaturated fatty acids
- CoA + FAD + H2O + NAD+ + Octadecenoyl-CoA (n-C18:1CoA) -> Acetyl-CoA + FADH2 + H+ + Hexadecenoyl-CoA (n-C16:1CoA) + NADH in the cytosol. FAD_14, no gene assigned.

Fatty acid synthesis
- Dodecanoyl-ACP (n-C12:0ACP) + 2 H+ + Malonyl-[acyl-carrier protein] + NADPH -> Acyl carrier protein + CO2 + H2O + NADP+ + Cis-tetradec-7-enoyl-[acyl-carrier protein] (n-C14:1) in the cytosol. Fatty acid biosynthesis (n-C14:1), encoded by BBACCPMK_02519.

Methane metabolism
- Formate + NAD+ -> CO2 + NADH in the cytosol. Formate dehydrogenase (EC 1.2.1.2), encoded by BBACCPMK_00367 or BBACCPMK_03148 or BBACCPMK_03213 or BBACCPMK_03219.

Phosphate and sulfur
- Flavin mononucleotide reduced C17H21N4O9P + Methanesulfonate + O2 -> Formaldehyde + FMN C17H19N4O9P + H2O + H+ + Sulfite in the cytosol. FmnRD dependent monooxygenase  methanesulfonate, no gene assigned.

Membrane bioenergetics
- FMN C17H19N4O9P + H+ + NADPH -> Flavin mononucleotide reduced C17H21N4O9P + NADP+ in the cytosol. FMN reductase  NADPH dependent, encoded by BBACCPMK_01870.

Vitamin B12 and protoheme metabolism
- Adenosyl cobinamide + GTP <-> Adenosyl cobinamide phosphate + GDP + H+ in the cytosol. GDOCBIK, no gene assigned.

Lipid Metabolism
- D-Glucarate [extracellular space] <-> D-Glucarate [cytosol]. Transport by Glut-5 Transporter into Extracellular Space, no gene assigned.
- H2O + NAD+ <-> AMP + NMN + 2 H+ in the cytosol. NAD diphosphatase, peroxisomal, encoded by BBACCPMK_01240.

Putative Transporters
- D-Glucarate [extracellular space] + H+ [extracellular space] -> D-Glucarate [cytosol] + H+ [cytosol]. D-glucarate transport via proton symport, reversible, encoded by BBACCPMK_00741.

Alternate Carbon, Ascorbate and Aldarate Metabolism
- D-Glucuronate + H2O + NAD+ <-> D-Glucarate + 2 H+ + NADH in the cytosol. Glucoronate dehydrogenase, no gene assigned.

Calvin cycle/Pentose phosphate pathway
- (R)-S-Lactoylglutathione <-> Reduced glutathione + Methylglyoxal in the cytosol. Glyoxalase I; Ni-dependent (EC 4.4.1.5), no gene assigned.

Glutathione metabolism
- 2 Reduced glutathione + Hydrogen peroxide -> Oxidized glutathione + 2 H2O in the cytosol. Glutathione peridoxase (EC 1.11.1.9), encoded by BBACCPMK_00931.

Nitrite metabolism
- 2 H+ + Hydroxylamine + NADH <-> H2O + NAD+ + Ammonium in the cytosol. Hydroxylamine reductase (EC 1.7.1.10, 1.7.99.1), encoded by BBACCPMK_01895.

Tyrosine metabolism
- 2-Hydroxyhepta-2-4-dienedioate <-> 2-Oxohept-3-ene-1,7-dioate in the cytosol. 2-hydroxyhepta-2,4-diene-1,7-dioate isomerase, encoded by BBACCPMK_00332 or BBACCPMK_00731.
- 2-Oxohept-3-ene-1,7-dioate + H2O -> 2,4-Dihydroxyhept-2-enedioate in the cytosol. 2-oxo-hept-3-ene-1,7-dioate hydratase (EC 4.2.1.-), encoded by BBACCPMK_00727.

Energy Metabolism
- Hydrogen [cytosol] + 2 H+ [cytosol] + Menaquinone 8 [cytosol] -> 2 H+ [extracellular space] + Menaquinol 8 [cytosol]. Hydrogenase (menaquinone8: 2 protons), encoded by BBACCPMK_03126.

Inorganic polyphosphates metabolism
- H2O + Diphosphate -> 2 Phosphate + H+ in the cytosol. Inorganic diphosphatase, encoded by BBACCPMK_01051.

Amino acid metabolism: Valine, Leucine and Isoleucine biosynthesis
- (S)-2-Aceto-2-hydroxybutanoate -> (R)-3-Hydroxy-3-methyl-2-oxopentanoate in the cytosol. Ketol-acid reductoisomerase, no gene assigned.
- (R)-3-Hydroxy-3-methyl-2-oxopentanoate + H+ + NADPH -> (R)-2,3-Dihydroxy-3-methylpentanoate + NADP+ in the cytosol. Ketol-acid reductoisomerase, (R)-2,3-Dihydroxy-3-methylpentanoate forming, no gene assigned.

L-alpha-aminoadipic acid (L-AAA) biosynthesis
- 2-Oxoglutarate + L-Lysine <-> L 2 Aminoadipate 6 semialdehyde + L-Glutamate in the cytosol. R00457, no gene assigned.

Nucleotides and nucleic acids
- DTTP + NAD+ -> DTDP + H+ + NADP+ in the cytosol. NAD kinase  dTTP (EC 2.7.1.23), no gene assigned.
- 2 H2O + O2 + Urate -> Allantoin + CO2 + Hydrogen peroxide in the cytosol. Uricase (EC 1.7.3.3), no gene assigned.

Channel-type facilitator
- Nitrite [cytosol] <-> Nitrite [extracellular space]. Nitrite transport, extracellular, encoded by BBACCPMK_03303.

beta-Alanine metabolism
- L-Carnosine + H2O -> Beta-Alanine + L-Histidine in the cytosol. Nalpha-(beta-alanyl)-L-histidine hydrolase IR, encoded by BBACCPMK_03446.

Other
- H+ + Ammonia <-> Ammonium in the cytosol. Ammomnium proton dissociation, spontaneous (no gene).

NAD Metabolism
- H2O + NMN -> Phosphate + N Ribosylnicotinamide in the cytosol. Nicotinamide ribonucleotide phosphohydrolase (EC 3.1.3.-, 3.1.3.5), no gene assigned.

Biomass and maintenance functions
- ATP + H2O -> ADP + H+ + Phosphate in the cytosol. Nucleoside-triphosphatase (ATP) (EC 3.6.1.15, 3.6.1.3, 3.6.1.5, 3.6.1.8, 3.6.3.1, 3.6.3.10, 3.6.3.11, 3.6.3.12, 3.6.3.14, 3.6.3.15, 3.6.3.16, 3.6.3.17, 3.6.3.18, 3.6.3.19, 3.6.3.2, 3.6.3.20, 3.6.3.21, 3.6.3.22, 3.6.3.23, 3.6.3.24, 3.6.3.25, 3.6.3.26, 3.6.3.27, 3.6.3.28, 3.6.3.29, 3.6.3.3, 3.6.3.30, 3.6.3.31, 3.6.3.32, 3.6.3.33, 3.6.3.34, 3.6.3.35, 3.6.3.36, 3.6.3.37, 3.6.3.38, 3.6.3.39, 3.6.3.4, 3.6.3.40, 3.6.3.41, 3.6.3.42, 3.6.3.43, 3.6.3.44, 3.6.3.46, 3.6.3.47, 3.6.3.48, 3.6.3.49, 3.6.3.5, 3.6.3.50, 3.6.3.51, 3.6.3.52, 3.6.3.53, 3.6.3.54, 3.6.3.6, 3.6.3.7, 3.6.3.8, 3.6.3.9, 3.6.4.1, 3.6.4.10, 3.6.4.11, 3.6.4.12, 3.6.4.13, 3.6.4.2, 3.6.4.3, 3.6.4.4, 3.6.4.5, 3.6.4.6, 3.6.4.7, 3.6.4.8, 3.6.4.9), encoded by BBACCPMK_00111 or BBACCPMK_01137 or BBACCPMK_01759.
- ATP + H2O -> ADP + H+ + Phosphate in the cytosol. ATP maintenance requirement (EC 3.6.1.15, 3.6.1.3, 3.6.1.5), no gene assigned.

Tryptophan metabolism
- 2 Oxoadipate + CoA + NAD+ -> CO2 + Glutaryl-CoA mitochondria + NADH in the cytosol. ODH2E, no gene assigned.
- 2-Oxoglutarate + L-Tryptophan <-> L-Glutamate + Indolepyruvate in the cytosol. Tryptophan transaminase (EC 2.6.1.27), encoded by BBACCPMK_00987 or BBACCPMK_02973.

Phenylalanine metabolism
- H2O + O2 + Phenethylamine -> Hydrogen peroxide + Ammonium + Phenylacetaldehyde in the cytosol. Phenethylamine oxidase (EC 1.4.3.21, 1.4.3.22, 1.4.3.4, 1.4.3.6), no gene assigned.
- Hydrogen + O2 + Phenylacetyl-CoA -> 1,2-Dihydroxy-1,2-dihydrophenylacetyl-CoA in the cytosol. Phenylacetyl-CoA oxygenase/reductase, encoded by BBACCPMK_01005 and BBACCPMK_01006 and BBACCPMK_01007 and BBACCPMK_01008 and BBACCPMK_01009.

Aromatic Compounds Degradation, Phenylacetyl CoA Catabolom
- H2O + Phenethylamine + Pyrroloquinoline-quinone -> Ammonium + Phenylacetaldehyde + Reduced pyrroloquinoline-quinone in the periplasm. Phenethylamine pqq  oxidoreductase  deaminating, encoded by BBACCPMK_01703.
- H+ + Phenylpyruvate -> CO2 + Phenylacetaldehyde in the cytosol. Phenylpyruvate decarboxylase (EC 4.1.1.-, 4.1.1.43), encoded by BBACCPMK_00796.

Propanoate metabolism
- FAD + Propanoyl-CoA <-> FADH2 + Propenoyl-CoA in the cytosol. PPNDH2, no gene assigned.

Purine metabolism (De novo)
- ATP + Glycine + 5-Phospho-beta-D-ribosylamine <-> ADP + N1-(5-Phospho-D-ribosyl)glycinamide + H+ + Phosphate in the cytosol. Phosphoribosylamine---glycine ligase (EC 6.3.4.13), no gene assigned.

Translation
- Alpha-D-Ribose 5-phosphate + Uracil -> H2O + Pseudouridine 5 phosphate in the cytosol. Pseudouridylate synthase, encoded by BBACCPMK_02870.

superoxide radicals degradation
- 2 H+ + 2 Superoxide anion -> Hydrogen peroxide + O2 in the periplasm. Superoxide dismutase (EC 1.15.1.1), no gene assigned.

Stickland Reaction
- Glycine betaine + Phosphate + Reduced thioredoxin + H+ -> Acetyl phosphate + H2O + Trimethylamine + Oxidized thioredoxin in the cytosol. SR5, encoded by (BBACCPMK_00345 and BBACCPMK_00348 and BBACCPMK_00351) or (BBACCPMK_00345 and BBACCPMK_00350 and BBACCPMK_00352).

Oxidoreduction of electron transfer metabolites
- H+ + NADPH + Succinyl-CoA <-> CoA + NADP+ + Succinic semialdehyde in the cytosol. Succinyl-coA reductase (NADPH) (EC 1.2.1.76), encoded by BBACCPMK_02694.

Aminosugar metabolism
- H2O + UDP-N-acetyl-D-glucosamine <-> N-Acetyl-D-mannosamine + H+ + UDP in the cytosol. UDP-N-acetyl-D-glucosamine 2-epimerase (Hydrolysis) (EC 3.2.1.183, 5.1.3.14, 5.1.3.7), encoded by BBACCPMK_01120.

Amino sugar and nucleotide sugar metabolism
- H+ + NADH + UDP-N-acetyl-3-O-(1-carboxyvinyl)-D-glucosamine -> NAD+ + UDP-N-acetylmuramate in the cytosol. UAGHD, no gene assigned.